De Novo Triacylglycerol Biosynthesis TG(18:3(9Z,12Z,15Z)/18:3(6Z,9Z,12Z)/18:3(9Z,12Z,15Z)) (SMP0174206, PW175875)

Organism: Rattus norvegicus
Category: Metabolite Pathway / Metabolic
Propagated by homology from SMP0025708

Summary:
A triglyceride (TG, triacylglycerol, TAG, or triacylglyceride) is an ester derived from glycerol and three fatty acids. Triglycerides are the main constituents of body fat in humans and other animals, as well as vegetable fat. They are also present in the blood to enable the bidirectional transference of adipose fat and blood glucose from the liver, and are a major component of human skin oils. (Wikipedia) De novo biosynthesis of triglycerides is also known as the phosphatidic acid pathway, and it is mainly associated with the liver and adipose tissue. All membrane-localized enzymes are coloured dark green in the image. First, dihydroxyacetone phosphate (or glycerone phosphate) from glycolysis is used by the cytosolic enzyme glycerol-3-phosphate dehydrogenase [NAD(+)] to synthesize sn-glycerol 3-phosphate. Second, the mitochondrial outer membrane enzyme glycerol-3-phosphate acyltransferase esterifies an acyl-group to the sn-1 position of sn-glycerol 3-phosphate to form 1-acyl-sn-glycerol 3-phosphate (lysophosphatidic acid or LPA). The next three steps are localized to the endoplasmic reticulum membrane. The enzyme 1-acyl-sn-glycerol-3-phosphate acyltransferase converts LPA into phosphatidic acid (1,2-diacyl-sn-glycerol 3-phosphate) by esterifying an acyl-group to the sn-2 position of the glycerol backbone. Next, magnesium-dependent phosphatidate phosphatase catalyzes the conversion of phosphatidic acid into diacylglycerol. Last, the enzyme diacylglycerol O-acyltransferase synthesizes triacylglycerol from diacylglycerol and a fatty acyl-CoA.

Proteins:
Glycerol-3-phosphate dehydrogenase [NAD(+)], cytoplasmic (Gpd1, Q5I0F4)

Metabolites:
Coenzyme A; DG(18:3(9Z,12Z,15Z)/18:3(6Z,9Z,12Z)/0:0); Dihydroxyacetone phosphate; Glycerol 3-phosphate; Hydrogen Ion; LysoPA(18:3(9Z,12Z,15Z)/0:0); NAD; NADH; PA(18:3(9Z,12Z,15Z)/18:3(6Z,9Z,12Z)); Phosphate; TG(18:3(9Z,12Z,15Z)/18:3(6Z,9Z,12Z)/18:3(9Z,12Z,15Z)); Water; α-Linolenoyl-CoA; γ-Linolenoyl-CoA

Reactions among these elements:
1. Dihydroxyacetone phosphate + NADH => Glycerol 3-phosphate + NAD; catalyst: Glycerol-3-phosphate dehydrogenase [NAD(+)], cytoplasmic
2. α-Linolenoyl-CoA + Glycerol 3-phosphate => Coenzyme A + LysoPA(18:3(9Z,12Z,15Z)/0:0); catalyst: Glycerol-3-phosphate acyltransferase (Gpat2)
3. LysoPA(18:3(9Z,12Z,15Z)/0:0) + γ-Linolenoyl-CoA => Coenzyme A + PA(18:3(9Z,12Z,15Z)/18:3(6Z,9Z,12Z)); catalyst: 1-Acyl-sn-glycerol-3-phosphate acyltransferase
4. PA(18:3(9Z,12Z,15Z)/18:3(6Z,9Z,12Z)) + Water => DG(18:3(9Z,12Z,15Z)/18:3(6Z,9Z,12Z)/0:0) + Phosphate; catalyst: Phosphatidate phosphatase
5. DG(18:3(9Z,12Z,15Z)/18:3(6Z,9Z,12Z)/0:0) + α-Linolenoyl-CoA => TG(18:3(9Z,12Z,15Z)/18:3(6Z,9Z,12Z)/18:3(9Z,12Z,15Z)) + Coenzyme A; catalyst: Diacylglycerol O-acyltransferase

References:
PMID 15057822, PMID 22673903